NL_bin_10_pep (JianfengLiu1/Biohydrogen_GEMs_iMeta): Nitrogen metabolism
Organism: an organism or community that the file does not name
5 reactions and 3 genes.
The model file names no subsystems; reactions are grouped by the subsystem or pathway that their identifiers have in BiGG, VMH, KEGG or MetaCyc, so a group may be only a fragment of its pathway.

1. Carbamate kinase, EC 2.7.2.2
   ATP + CO2 + Ammonium ⇌ ADP + Carbamoyl phosphate + 2 H+  (cytosol)
   Genes: NL_bin_10_GM000529

2. Glutamate dehydrogenase (NAD), EC 1.4.1.2, 1.4.1.3, 1.4.1.4
   L-Glutamate + H2O + NAD+ ⇌ 2-Oxoglutarate + 2 H+ + NADH + Ammonia  (cytosol)
   Genes: NL_bin_10_GM000845

3. Nitrate reductase (Ubiquinol-8)
   Nitrate [periplasm] + Ubiquinol-8 [cytosol] → H2O [periplasm] + Nitrite [periplasm] + Ubiquinone-8 [cytosol]

4. Nitrite Reductase (Ubiquinole-8, periplasm)
   2 H+ [periplasm] + Nitrite [periplasm] + 3 Ubiquinol-8 [cytosol] → 2 H2O [periplasm] + Ammonium [periplasm] + 3 Ubiquinone-8 [cytosol]
   Genes: NL_bin_10_GM000304

5. Nitrite Reductase (Menaquinole-8, periplasm)
   2 H+ [periplasm] + 3 Menaquinol 8 [cytosol] + Nitrite [periplasm] → 2 H2O [periplasm] + 3 Menaquinone 8 [cytosol] + Ammonium [periplasm]
   Genes: NL_bin_10_GM000304